Cardiolipin Biosynthesis CL(11:0/i-12:0/a-13:0/25:0) (SMP0186861)

Organism: Homo sapiens
Category: Metabolite Pathway / Metabolic

Summary:
Cardiolipin (CL) is an important component of the inner mitochondrial membrane where it constitutes about 20% of the total lipid composition. It is essential for the optimal function of numerous enzymes that are involved in mitochondrial energy metabolism (Wikipedia). Cardiolipin biosynthesis occurs mainly in the mitochondria, but there also exists an alternative synthesis route for CDP-diacylglycerol that takes place in the endoplasmic reticulum. This second route may supplement this pathway. All membrane-localized enzymes are coloured dark green in the image. First, dihydroxyacetone phosphate (or glycerone phosphate) from glycolysis is used by the cytosolic enzyme glycerol-3-phosphate dehydrogenase [NAD(+)] to synthesize sn-glycerol 3-phosphate. Second, the mitochondrial outer membrane enzyme glycerol-3-phosphate acyltransferase esterifies an acyl-group to the sn-1 position of sn-glycerol 3-phosphate to form 1-acyl-sn-glycerol 3-phosphate (lysophosphatidic acid or LPA). Third, the enzyme 1-acyl-sn-glycerol-3-phosphate acyltransferase converts LPA into phosphatidic acid (PA or 1,2-diacyl-sn-glycerol 3-phosphate) by esterifying an acyl-group to the sn-2 position of the glycerol backbone. PA is then transferred to the inner mitochondrial membrane to continue cardiolipin synthesis. Fourth, magnesium-dependent phosphatidate cytidylyltransferase catalyzes the conversion of PA into CDP-diacylglycerol. Fifth, CDP-diacylglycerol--glycerol-3-phosphate 3-phosphatidyltransferase synthesizes phosphatidylglycerophosphate (PGP). Sixth, phosphatidylglycerophosphatase and protein-tyrosine phosphatase dephosphorylates PGP to form phosphatidylglycerol (PG). Last, cardiolipin synthase catalyzes the synthesis of cardiolipin by transferring a phosphatidyl group from a second CDP-diacylglycerol to PG. It requires a divalent metal cation cofactor.

Reactions among these elements:
1. Dihydroxyacetone phosphate + NADH => Glycerol 3-phosphate + NAD; catalyst: Glycerol-3-phosphate dehydrogenase [NAD(+)], cytoplasmic (GPD1)

Proteins:
Glycerol-3-phosphate dehydrogenase [NAD(+)], cytoplasmic (GPD1, P21695); 1-Acyl-sn-glycerol-3-phosphate acyltransferase epsilon (AGPAT5, Q9NUQ2); Phosphatidate cytidylyltransferase 2 (CDS2, O95674); CDP-diacylglycerol--glycerol-3-phosphate 3-phosphatidyltransferase, mitochondrial (PGS1, Q32NB8); Phosphatidylglycerophosphatase and protein-tyrosine phosphatase 1 (PTPMT1, Q8WUK0); Cardiolipin synthase (CRLS1, Q9UJA2); Glycerol-3-phosphate acyltransferase

Genes in the diagram:
GPAM

Metabolites:
Coenzyme A; Cytidine monophosphate; Cytidine triphosphate; Dihydroxyacetone phosphate; Glycerol 3-phosphate; Hydrogen Ion; Isododecanoyl-CoA; NAD; NADH; PG(16:0/16:0); Phosphate; Pyrophosphate; Undecanoyl-CoA; Water

References:
PMID 16678169, PMID 21173190, PMID 22409430, PMID 16460752, PMID 24549054, PMID 7772607, PMID 14702039, PMID 17974005